Lactobacillus casei strain P5 (Tjmoutinho/Lactobacillus): D-Glutamine and D-glutamate metabolism
Organism: Lacticaseibacillus casei
3 reactions and 3 genes.
The model file names no subsystems; reactions are grouped by the subsystem or pathway that their identifiers have in BiGG, VMH, KEGG or MetaCyc, so a group may be only a fragment of its pathway.

- L-Glutamate <-> D-Glutamate in the cytosol. glutamate racemase (EC 5.1.1.3), encoded by 1582__SBML_DOTgSBML_DOT__peg_._1362 or 1582__SBML_DOTgSBML_DOT__peg_._1557.
- ATP + D-Glutamate + UDP-N-acetylmuramoyl-L-alanine -> ADP + Phosphate + H+ + UDP-N-acetylmuramoyl-L-alanyl-D-glutamate in the cytosol. UDP-N-acetylmuramoyl-L-alanine:D-glutamate ligase(ADP-forming) (EC 6.3.2.9), encoded by 1582__SBML_DOTgSBML_DOT__peg_._214.
- ATP + L-Alanine + UDP-MurNAc -> ADP + Phosphate + H+ + UDP-N-acetylmuramoyl-L-alanine in the cytosol. UDP-N-acetylmuramate:L-alanine ligase (ADP-forming) (EC 6.3.2.8), no gene assigned.

Genes: 1582__SBML_DOTgSBML_DOT__peg_._214, 1582__SBML_DOTgSBML_DOT__peg_._1362, 1582__SBML_DOTgSBML_DOT__peg_._1557